D-Glutamine and D-glutamate metabolism in Leuconostoc carnosum (strain JB16)
Subsystem of Path2Models BMID000000142592, a genome-scale metabolic model of Leuconostoc carnosum (strain JB16). It holds 4 reactions and 4 genes.
The model assigns no subsystems; reactions are grouped by the KEGG pathway of their KEGG reaction, so a group may be only a fragment of its pathway. Arrows are two-way because the pipeline did not curate directions.

1. UDP-N-acetylmuramoyl-L-alanine:D-glutamate ligase(ADP-forming) (MNXR5205_i), EC 6.3.2.9
   H(+) + ADP + phosphate + UDP-N-acetylmuramoyl-L-alanyl-D-glutamate(4-) ⇌ UDP-N-acetylmuramoyl-L-alaninate(3-) + ATP + D-glutamate  (intracellular)
   Genes: C270_05355

2. glutamate racemase (MNXR31606_i), EC 5.1.1.3
   L-glutamate ⇌ D-glutamate  (intracellular)
   Genes: C270_02535

3. UDP-N-acetylmuramate:L-alanine ligase (ADP-forming) (MNXR55986_i), EC 6.3.2.8
   H(+) + UDP-N-acetylmuramoyl-L-alaninate(3-) + ADP + phosphate ⇌ ATP + L-alanine zwitterion + UDP-N-acetyl-alpha-D-muramate  (intracellular)
   Genes: C270_03035

4. L-Glutamine amidohydrolase (MNXR32746_i), EC 1.4.1.13, 1.4.7.1, 3.5.1.2, 3.5.1.38, 4.3.3.6, 6.3.5.4, 6.3.5.5
   H2O + L-glutamine zwitterion ⇌ NH4(+) + L-glutamate  (intracellular)
   Genes: C270_03055